241209_NGAM_coef_update_GAM (AzizBenA/iABA974_SoF1_GEM): Exchange and demand reactions
Organism: an organism or community that the file does not name
248 reactions.

Boundary reactions, extracellular space, closed by default: 2,5-diketo-D-gluconate; 2-Aminoethylphosphonate; N 2 methyl 3 5 dinitrophenyl 4 methyl 3 5 dinitroaniline; 2-Phosphoglycolate; 3,4-Dihydroxybenzoate; N N bis 3 5 dinitrotolyl amine; 3 CMP; 3 Hydroxy 4 acetylthiobutanoic acid; 4-Aminobutanoate; 4-Aminobenzoate; 4-Hydroxy-benzyl alcohol; 4 Hydroxyphenylacetic acid C8H8O3; 4-Hydroxyphenylacetate; Cis 4 Hydroxy D proline; Trans 4 Hydroxy L proline; 4 Oxopentanoate; 5'-deoxyribose; 5-Methylcytosine; 6 acetylthiohexanoic acid; L-alanine-D-glutamate-meso-2,6-diaminoheptanedioate-D-alanine; L-alanine-L-glutamate; L-Cysteate; N-Carbamoylputrescine; 3 hydroxyheptanoic acid; 3 hydroxynonanoic acid; 3 Hydroxyphenylbutanoic acid; 3 Hydroxy 10 phenyldecanoic acid; 3 Hydroxy 7 phenylheptanoic acid; 3 Hydroxy 9 phenylnonanoic acid; 3 Hydroxy 8 phenyloctanoic acid; 3 Hydroxypentanoic acid; 3 hydroxy 5Z 8Z tetradecedienic acid; L Arabinitol; Acetate; Acetaldehyde; N-Acetyl-D-glucosamine; N-Acetyl-D-mannosamine; N-Acetylneuraminate; Cis-Aconitate; R Acetoin; Adenine; Agmatine; D-Alanine; L-Alanine; L alaninylhistidine; L alaninylleucine; L alaninylthreonine; L alaninyltryptophan; N-Acetyl-D-glucosamine(anhydrous)N-Acetylmuramic acid; Ampicillin; L-Arabinose; Arbutin 6-phosphate; Arbutin; L-Arginine; L-Ascorbate; L-Asparagine; Arsenite; Arsenate; L-Aspartate; (R)-3-Hydroxybutanoate; Benzoate; L-Carnosine; Cadmium; Cellobiose; Cys Gly; Choline; Choline sulfate; N,N'-diacetylchitobiose; Trans-Cinnamate; Chloramphenicol; Carbon monoxide; Coenzyme A; L-Carnitine; Cytosine; Hydrogen cyanide; Cyanate; L-Cysteine; Decanoate (n-C10:0); Dodecanoate (n-C12:0); Dextrin; Deoxyribose; 1-deoxy-D-xylulose; Enterochelin; Formaldehyde; Fe(III)dicitrate; Ferrypyoverdine P putida KT2440 specific; Fe-enterobactin; Folate; Formate; Formamide; D-Fructose; L-fuculose; Beta D-Galactose; D-Galactose; Galactitol; D-Galacturonate; D-Glucosamine; D-Glucose; Alpha D-glucose; D-Glucarate; D-Glucuronate; L-Glutamine; L-Glutamate; Glycine; Glycine betaine; Glycerol 2-phosphate; Glycerol 3-phosphate; Glycolate; L glycinylglutamine; L glycinylglutamate; Glycylglycine; L Glycinylmethionine; Glycylphenylalanine; L glycinylserine; Reduced glutathione; Guanine; Hydrogen peroxide; Hydrogen sulfide; H+; Bicarbonate; Hexadecanoate (n-C16:0); Hexadecenoate (n-C16:1); Hexanesulfonate; L-Histidine; L histidinylglycine; L histidinylhistidine; Heptanoate; Hexanoate (n-C6:0); Isocitrate; L-Isoleucine; Indole 3 acetate; Indole; Myo-Inositol; Lactose; D Leucine; L-Leucine; Leucylleucine; Linoleic acid (all cis C18:2) n-6; L-Lysine; M-Xylene; Maltose; Maltoheptaose; Maltohexaose; Maltotriose; Maltotetraose; D-Mannose; Melibiose; D-Methionine; L-Methionine; L methionine R oxide.
Boundary reactions, extracellular space, closed by default: L Methionine S oxide; D-Mannitol; Methanesulfonate; Sodium; NMN; Nitrite; Nitrate; Nitric oxide; Nonanoate; Novobiocin; Octadecanoate (n-C18:0); Octadecenoate (n-C18:1); Octanoate (n-C8:0); D-Ornithine; Ornithine; P-methyltoluene; Phenylethyl alcohol; Phenethylamine; Pentanesulfonate; L-Phenylalanine; 10 Phenyldecanoic acid; 7 Phenylheptanoic acid; 6 Phenylhexanoic acid; Protoheme; 9 Phenylnonanoic acid; 8 Phenyloctanoic acid; 5 phenylvaleric acid; Propanoyl phosphate; L-Proline; L-Prolinylglycine; Pentanoate; Putrescine; Petroselaidic acid; Pyridoxamine; Pyridoxine; Pyoverdine P putida specific; Raffinose; D-Ribose; L-Rhamnose; N Ribosylnicotinamide; Sulfur; Salmochelin-S4; Salmochelin-S4-Fe-III; D-Sorbitol; Selenate; L-Serine; Siroheme; Selenite; Sulfite; Spermidine; Sucrose; D-tartrate; Taurine; Thiocyanate; Tetrathionate; L-Threonine; 2 4 6 Trinitrotoluene; Toluene; Trehalose; L-Tryptophan; Thiosulfate; Tetradecanoate (n-C14:0); Tetradecenoate (n-C14:1); Tetracycline; D Tyrosine; L-Tyrosine; Urate; Urea; Vaccenic acid; D Valine; L-Valine; Vanillin; D-Xylose; D-Gluconate; Nitrogen; Succinate; Ethanol.
Boundary reactions, extracellular space, both ways: Calcium; Chloride; Co2+; Copper; Fe2+; Iron (Fe3+); H2O; Potassium; Magnesium; Manganese; Molybdate; Ammonium; Phosphate; Sulfate; Zinc.
Boundary reactions, extracellular space, enters the system: CO2; Hydrogen; O2.
Boundary reactions, cytosol, leaves the system: 2-Octaprenyl-6-hydroxyphenol; P-Cresol; Heme O C49H56FeN4O5.